One subsystem of Path2Models BMID000000142531, a genome-scale metabolic model of Alteromonas macleodii (strain English Channel 673): 24 reactions and 14 genes.
The model assigns no subsystems; reactions are grouped by the KEGG pathway of their KEGG reaction, so a group may be only a fragment of its pathway. Arrows are two-way because the pipeline did not curate directions.

reaction | equation | compartment | EC | gene rule | PMID
R03898 | H2O + citraconate(2-) ⇌ D-erythro-3-methylmalate(2-) | intracellular | 4.2.1.35 | AMEC673_04285 or AMEC673_04290 | -
(2R,3S)-3-methylmalate:NAD+ oxidoreductase | NADH(2-) + CO(2) + 2-oxobutanoate ⇌ D-erythro-3-methylmalate(2-) + NAD(+) | intracellular | 1.1.1.85, 1.1.1.n5 | AMEC673_04295 | -
L-leucine:NAD+ oxidoreductase (deaminating) | H(+) + NADH(2-) + NH4(+) + 4-methyl-2-oxopentanoate ⇌ L-leucine zwitterion + H2O + NAD(+) | intracellular | 1.4.1.9 | AMEC673_05245 or AMEC673_01430 | -
L-Leucine:2-oxoglutarate aminotransferase | 4-methyl-2-oxopentanoate + L-glutamate ⇌ L-leucine zwitterion + 2-oxoglutarate | intracellular | 2.6.1.42, 2.6.1.6, 2.6.1.67 | AMEC673_01430 or AMEC673_05245 | -
L-Valine:2-oxoglutarate aminotransferase | 3-methyl-2-oxobutanoate + L-glutamate ⇌ L-valine zwitterion + 2-oxoglutarate | intracellular | 2.6.1.42, 2.6.1.6 | AMEC673_01430 or AMEC673_05245 or AMEC673_11010 | -
L-Isoleucine:2-oxoglutarate aminotransferase | 2-oxoglutarate + L-isoleucine zwitterion ⇌ (S)-3-methyl-2-oxovalerate + L-glutamate | intracellular | 2.6.1.42, 2.6.1.67 | AMEC673_01430 or AMEC673_05245 | -
(R)-2,3-Dihydroxy-3-methylpentanoate hydro-lyase | H2O + (S)-3-methyl-2-oxovalerate ⇌ (2R,3R)-2,3-dihydroxy-3-methylpentanoate | intracellular | 4.2.1.9 | AMEC673_19255 | -
(R)-2,3-Dihydroxy-3-methylpentanoate:NADP+ oxidoreductase (isomerizing) | H(+) + (R)-3-hydroxy-3-methyl-2-oxopentanoate + NADPH ⇌ (2R,3R)-2,3-dihydroxy-3-methylpentanoate + NADP(+) | intracellular | 1.1.1.86 | AMEC673_19275 | -
(R)-2,3-Dihydroxy-3-methylbutanoate:NADP+ oxidoreductase (isomerizing) | H(+) + 3-hydroxy-3-methyl-2-oxobutanoate + NADPH ⇌ NADP(+) + 2,3-dihydroxy-3-methylbutanoate | intracellular | 1.1.1.86 | AMEC673_19275 | -
2,3-Dihydroxy-3-methylbutanoate hydro-lyase | 2,3-dihydroxy-3-methylbutanoate ⇌ H2O + 3-methyl-2-oxobutanoate | intracellular | 4.2.1.9 | AMEC673_19255 | -
acetyl-CoA:3-methyl-2-oxobutanoate C-acetyltransferase (thioester-hydrolysing, carboxymethyl-forming) | H2O + acetyl-CoA(4-) + 3-methyl-2-oxobutanoate ⇌ H(+) + CoA + (2S)-2-isopropylmalate(2-) | intracellular | 2.3.3.13, 4.1.3.12 | AMEC673_04300 | -
2-Isopropylmalate hydro-lyase | (2S)-2-isopropylmalate(2-) ⇌ 2-isopropylmaleate(2-) + H2O | intracellular | 4.2.1.33 | AMEC673_04285 or AMEC673_04290 | -
3-Isopropylmalate hydro-lyase | (2R,3S)-3-isopropylmalate(2-) ⇌ 2-isopropylmaleate(2-) + H2O | intracellular | 4.2.1.33 | AMEC673_04285 or AMEC673_04290 | -
L-Valine:pyruvate aminotransferase | 3-methyl-2-oxobutanoate + L-alanine zwitterion ⇌ L-valine zwitterion + pyruvate | intracellular | 2.6.1.66 | AMEC673_11010 or AMEC673_01430 or AMEC673_05245 | -
pyruvate:2-oxobutanoate acetaldehydetransferase (decarboxylating) | H(+) + 2-oxobutanoate + pyruvate ⇌ (S)-2-hydroxy-2-ethyl-3-oxobutanoate + CO(2) | intracellular | 2.2.1.6, 4.1.3.18 | AMEC673_02035 or AMEC673_02040 or AMEC673_17895 | -
(S)-2-Aceto-2-hydroxybutanoate:NADP+ oxidoreductase (isomerizing) | (S)-2-hydroxy-2-ethyl-3-oxobutanoate ⇌ (R)-3-hydroxy-3-methyl-2-oxopentanoate | intracellular | 1.1.1.86, 5.4.99.3 | AMEC673_19275 | -
pyruvate:pyruvate acetaldehydetransferase (decarboxylating) | H(+) + 2 pyruvate ⇌ CO(2) + 2-acetyllactate | intracellular | 2.2.1.6, 4.1.3.18 | AMEC673_02035 or AMEC673_02040 or AMEC673_17895 | -
2-Acetolactate methylmutase | 3-hydroxy-3-methyl-2-oxobutanoate ⇌ 2-acetyllactate | intracellular | 1.1.1.86, 5.4.99.3 | AMEC673_19275 | -
R01652 | H(+) + (2S)-2-isopropyl-3-oxosuccinate(2-) ⇌ CO(2) + 4-methyl-2-oxopentanoate | intracellular | 1.1.1.85 | AMEC673_04295 | -
L-Valine:NAD+ oxidoreductase(deaminating) | H(+) + NADH(2-) + NH4(+) + 3-methyl-2-oxobutanoate ⇌ L-valine zwitterion + H2O + NAD(+) | intracellular | 1.4.1.23, 1.4.1.9 | AMEC673_05245 or AMEC673_01430 or AMEC673_11010 | -
3-Isopropylmalate:NAD+ oxidoreductase | H(+) + NADH(2-) + (2S)-2-isopropyl-3-oxosuccinate(2-) ⇌ NAD(+) + (2R,3S)-3-isopropylmalate(2-) | intracellular | 1.1.1.85 | AMEC673_04295 | -
L-Isoleucine:NAD+ oxidoreductase(deaminating) | H2O + L-isoleucine zwitterion + NAD(+) ⇌ H(+) + NADH(2-) + NH4(+) + (S)-3-methyl-2-oxovalerate | intracellular | 1.4.1.9 | AMEC673_05245 or AMEC673_01430 | -
L-threonine ammonia-lyase (2-oxobutanoate-forming) | NH4(+) + 2-oxobutanoate ⇌ L-threonine zwitterion | intracellular | 4.3.1.19 | AMEC673_16330 or AMEC673_19250 | -
(R)-2-Methylmalate hydro-lyase | H2O + citraconate(2-) ⇌ D-citramalate(2-) | intracellular | 4.2.1.35 | AMEC673_04285 or AMEC673_04290 | -

Subsystem: Valine, leucine and isoleucine biosynthesis